Pentose phosphate pathway in Kluyvera cryocrescens L2
Subsystem of AGORA2 Kluyvera cryocrescens L2, a genome-scale metabolic model of Kluyvera cryocrescens L2, version 2.01. It holds 26 reactions and 28 genes.
Reactions are grouped by the subsystem they have in other AGORA2 strains.

1. 5-dehydro-D-gluconate reductase (5DGLCNR), EC 1.1.1.69
   5-Dehydro-D-gluconate + H+ + NADPH ⇌ D-gluconate + NADP+  (cytoplasm)
   Genes: KP80_RS08065

2. gluconokinase (GNK), EC 2.7.1.12
   ATP + D-gluconate → 6-Phospho-D-gluconate + ADP + H+  (cytoplasm)
   Genes: KP80_RS04810 or KP80_RS06900 or KP80_RS08070

3. 6-phosphogluconate dehydratase (EDD), EC 4.2.1.12
   6-Phospho-D-gluconate → 2-Dehydro-3-deoxy-D-gluconate 6-phosphate + H2O  (cytoplasm)
   Genes: KP80_RS09700

4. 2-dehydro-3-deoxy-D-gluconate-6-phosphate (EDA_R), EC 4.1.2.14
   2-Dehydro-3-deoxy-D-gluconate 6-phosphate ⇌ Glyceraldehyde 3-phosphate + Pyruvate  (cytoplasm)
   Genes: (KP80_RS09695 or KP80_RS04675) and KP80_RS09695

5. 2-Deoxy-D-ribose-5-phosphate acetaldehyde-lyase (DRPAr), EC 4.1.2.4
   2-deoxy-D-ribose 5-phosphate(2-) ⇌ Acetaldehyde + Glyceraldehyde 3-phosphate  (cytoplasm)
   Genes: KP80_RS08415

6. Transaldolase (TALA), EC 2.2.1.2
   Glyceraldehyde 3-phosphate + Sedoheptulose 7-phosphate ⇌ D-Erythrose 4-phosphate + D-Fructose 6-phosphate  (cytoplasm)
   Genes: KP80_RS13925 or KP80_RS13860 or KP80_RS14020 or KP80_RS08245

7. Sedoheptulose 1,7-bisphosphate D-glyceraldehyde-3-phosphate-lyase (FBA3), EC 4.1.2.13
   Sedoheptulose 1,7-bisphosphate ⇌ Dihydroxyacetone phosphate + D-Erythrose 4-phosphate  (cytoplasm)
   Genes: KP80_RS02335 or KP80_RS19050

8. Transketolase (TKT2), EC 2.2.1.1
   D-Erythrose 4-phosphate + D-xylulose 5-phosphate(2-) ⇌ D-Fructose 6-phosphate + Glyceraldehyde 3-phosphate  (cytoplasm)
   Genes: KP80_RS19965 or KP80_RS02320 or KP80_RS14050

9. Transketolase (TKT1), EC 2.2.1.1
   alpha-D-Ribose 5-phosphate + D-xylulose 5-phosphate(2-) ⇌ Glyceraldehyde 3-phosphate + Sedoheptulose 7-phosphate  (cytoplasm)
   Genes: KP80_RS02320 or KP80_RS19965 or KP80_RS14050

10. ATPSedoheptulose 7-phosphate 1-phosphotransferase (PFK_3), EC 2.7.1.11
   ATP + Sedoheptulose 7-phosphate → ADP + H+ + Sedoheptulose 1,7-bisphosphate  (cytoplasm)
   Genes: KP80_RS13740

11. Phosphogluconate Dehydrogenase (GND), EC 1.1.1.351, 1.1.1.44
   6-Phospho-D-gluconate + NADP+ → CO2 + NADPH + D-ribulose 5-phosphate(2-)  (cytoplasm)
   Genes: KP80_RS19335

12. Ribulose 5-Phosphate 3-Epimerase (RPE), EC 5.1.3.1
   D-ribulose 5-phosphate(2-) ⇌ D-xylulose 5-phosphate(2-)  (cytoplasm)
   Genes: KP80_RS06140 or KP80_RS06675

13. Ribose-5-Phosphate Isomerase (RPI), EC 5.3.1.6
   alpha-D-Ribose 5-phosphate ⇌ D-ribulose 5-phosphate(2-)  (cytoplasm)
   Genes: KP80_RS02370

14. phosphogluconate dehydrogenase, NAD-dependent (GND2)
   6-Phospho-D-gluconate + NAD+ → CO2 + NADH + D-ribulose 5-phosphate(2-)  (cytoplasm)
   Genes: KP80_RS19335

15. Deoxyribokinase (DRBK), EC 2.7.1.15
   ATP + 2-deoxy-D-ribose → 2-deoxy-D-ribose 5-phosphate(2-) + ADP + H+  (cytoplasm)
   Genes: KP80_RS15530

16. 2-Deoxy-D-Ribose 1-Phosphate 1, 5-Phosphomutase Ec:5.4.2.7 (r0570)
   2-Deoxy-D-ribose 1-phosphate ⇌ 2-deoxy-D-ribose 5-phosphate(2-)  (cytoplasm)
   Genes: KP80_RS08405

17. beta-D-Glucose-6-phosphateNADP+ 1-oxoreductase (G6PBDH), EC 1.1.1.49
   beta-D-glucose 6-phosphate + NADP+ ⇌ 6-phospho-D-glucono-1,5-lactone + H+ + NADPH  (cytoplasm)
   Genes: KP80_RS09705

18. 6-Phosphogluconolactonase (PGL), EC 3.1.1.31
   6-phospho-D-glucono-1,5-lactone + H2O → 6-Phospho-D-gluconate + H+  (cytoplasm)
   Genes: KP80_RS16395

19. glucose 6-phosphate dehydrogenase (G6PDH2)
   D-Glucose 6-phosphate + NADP+ → 6-phospho-D-glucono-1,5-lactone + H+ + NADPH  (cytoplasm)
   Genes: KP80_RS09705

20. Glucose dehydrogenase (ubiquinone-8 as acceptor), periplasmatic (GLCDepp)
   D-glucose [periplasm] + H2O [periplasm] + Ubiquinone-8 [cytoplasm] → D-gluconate [periplasm] + H+ [periplasm] + Ubiquinol-8 [cytoplasm]

21. Phosphopentomutase (PPM), EC 5.4.2.-, 5.4.2.2, 5.4.2.7
   alpha-D-Ribose 1-phosphate ⇌ alpha-D-Ribose 5-phosphate  (cytoplasm)
   Genes: KP80_RS08405

22. Phosphoribosylpyrophosphate Synthetase (PRPPS), EC 2.7.6.1
   ATP + alpha-D-Ribose 5-phosphate ⇌ AMP + H+ + 5-Phospho-alpha-D-ribose 1-diphosphate  (cytoplasm)

23. Ribokinase (RBK), EC 2.7.1.15
   ATP + D-ribose → ADP + H+ + alpha-D-Ribose 5-phosphate  (cytoplasm)
   Genes: KP80_RS15530

24. D-Ribulokinase (RBK_D), EC 2.7.1.47
   ATP + D-ribulose → ADP + H+ + D-ribulose 5-phosphate(2-)  (cytoplasm)
   Genes: KP80_RS07970

25. L-ribulokinase (L-ribulose) (RBK_L1), EC 2.7.1.16
   ATP + L-Ribulose → ADP + H+ + L-Ribulose 5-phosphate  (cytoplasm)
   Genes: KP80_RS07970

26. Xylulokinase (XYLK), EC 2.7.1.17
   ATP + D-xylulose → ADP + H+ + D-xylulose 5-phosphate(2-)  (cytoplasm)
   Genes: KP80_RS07495

Genes: KP80_RS08065, KP80_RS15530, KP80_RS08415, KP80_RS09695, KP80_RS04675, KP80_RS09700, KP80_RS02335, KP80_RS19050, KP80_RS09705, KP80_RS19335, KP80_RS04810, KP80_RS06900, KP80_RS08070, KP80_RS13740, KP80_RS16395, KP80_RS08405, KP80_RS07970, KP80_RS06140, KP80_RS06675, KP80_RS02370, KP80_RS13925, KP80_RS13860, KP80_RS14020, KP80_RS08245, KP80_RS02320, KP80_RS19965, KP80_RS14050, KP80_RS07495